Cardiolipin Biosynthesis CL(18:0/16:1(9Z)/16:1(9Z)/22:5(7Z,10Z,13Z,16Z,19Z)) (SMP0069424, PW070437)

Organism: Mus musculus
Category: Metabolic

Description:
Cardiolipin (CL) is an important component of the inner mitochondrial membrane where it constitutes about 20% of the total lipid composition. It is essential for the optimal function of numerous enzymes that are involved in mitochondrial energy metabolism (Wikipedia). Cardiolipin biosynthesis occurs mainly in the mitochondria, but there also exists an alternative synthesis route for CDP-diacylglycerol that takes place in the endoplasmic reticulum. This second route may supplement this pathway. All membrane-localized enzymes are coloured dark green in the image. First, dihydroxyacetone phosphate (or glycerone phosphate) from glycolysis is used by the cytosolic enzyme glycerol-3-phosphate dehydrogenase [NAD(+)] to synthesize sn-glycerol 3-phosphate. Second, the mitochondrial outer membrane enzyme glycerol-3-phosphate acyltransferase esterifies an acyl-group to the sn-1 position of sn-glycerol 3-phosphate to form 1-acyl-sn-glycerol 3-phosphate (lysophosphatidic acid or LPA). Third, the enzyme 1-acyl-sn-glycerol-3-phosphate acyltransferase converts LPA into phosphatidic acid (PA or 1,2-diacyl-sn-glycerol 3-phosphate) by esterifying an acyl-group to the sn-2 position of the glycerol backbone. PA is then transferred to the inner mitochondrial membrane to continue cardiolipin synthesis. Fourth, magnesium-dependent phosphatidate cytidylyltransferase catalyzes the conversion of PA into CDP-diacylglycerol. Fifth, CDP-diacylglycerol--glycerol-3-phosphate 3-phosphatidyltransferase synthesizes phosphatidylglycerophosphate (PGP). Sixth, phosphatidylglycerophosphatase and protein-tyrosine phosphatase dephosphorylates PGP to form phosphatidylglycerol (PG). Last, cardiolipin synthase catalyzes the synthesis of cardiolipin by transferring a phosphatidyl group from a second CDP-diacylglycerol to PG. It requires a divalent metal cation cofactor.

Steps:
1. NADH + Dihydroxyacetone phosphate + Hydrogen Ion => NAD + Glycerol 3-phosphate; enzyme: Glycerol-3-phosphate dehydrogenase [NAD(+)], cytoplasmic (Gpd1)
2. Stearoyl-CoA + Glycerol 3-phosphate => Coenzyme A + LPA(18:0/0:0); enzyme: Glycerol-3-phosphate acyltransferase 1, mitochondrial (Gpam)
3. LPA(18:0/0:0) + Palmitoleyl-CoA => Coenzyme A + PA(18:0/16:1(9Z)); enzyme: 1-acyl-sn-glycerol-3-phosphate acyltransferase epsilon (Agpat5)
4. Transport: PA(18:0/16:1(9Z)) [Mitochondrial Outer Membrane] => PA(18:0/16:1(9Z)) [Mitochondrial Inner Membrane]
5. Cytidine triphosphate + PA(18:0/16:1(9Z)) => Pyrophosphate + CDP-DG(18:0/16:1(9Z)); enzyme: Phosphatidate cytidylyltransferase 2 (Cds2); EC 2.7.7.41
6. CDP-DG(18:0/16:1(9Z)) + Glycerol 3-phosphate => Cytidine monophosphate + PGP(18:0/16:1(9Z)); enzyme: CDP-diacylglycerol--glycerol-3-phosphate 3-phosphatidyltransferase, mitochondrial (Pgs1); EC 2.7.8.5
7. Water + PGP(18:0/16:1(9Z)) => PG(18:0/16:1(9Z)) + Phosphate; enzyme: Phosphatidylglycerophosphatase and protein-tyrosine phosphatase 1 (Ptpmt1)
8. PG(18:0/16:1(9Z)) + CDP-DG(16:1(9Z)/22:5(7Z,10Z,13Z,16Z,19Z)) => Cytidine monophosphate + CL(18:0/16:1(9Z)/16:1(9Z)/22:5(7Z,10Z,13Z,16Z,19Z)); enzyme: Cardiolipin synthase (CMP-forming) (Crls1)

Linked pathways:
Glycolysis via Dihydroxyacetone phosphate

Proteins:
Glycerol-3-phosphate acyltransferase 1, mitochondrial (Gpam, Q61586); Phosphatidylglycerophosphatase and protein-tyrosine phosphatase 1 (Ptpmt1, Q66GT5); CDP-diacylglycerol--glycerol-3-phosphate 3-phosphatidyltransferase, mitochondrial (Pgs1, Q8BHF7); Phosphatidate cytidylyltransferase 2 (Cds2, Q99L43); 1-acyl-sn-glycerol-3-phosphate acyltransferase epsilon (Agpat5, Q9D1E8); Cardiolipin synthase (CMP-forming) (Crls1, Q80ZM8); Glycerol-3-phosphate dehydrogenase [NAD(+)], cytoplasmic (Gpd1, P13707)

Metabolites:
CDP-DG(16:1(9Z)/22:5(7Z,10Z,13Z,16Z,19Z)); CDP-DG(18:0/16:1(9Z)); CL(18:0/16:1(9Z)/16:1(9Z)/22:5(7Z,10Z,13Z,16Z,19Z)); Coenzyme A; Cytidine monophosphate; Cytidine triphosphate; Dihydroxyacetone phosphate; Glycerol 3-phosphate; Hydrogen Ion; LPA(18:0/0:0); NAD; NADH; PA(18:0/16:1(9Z)); PG(18:0/16:1(9Z)); PGP(18:0/16:1(9Z)); Palmitoleyl-CoA; Phosphate; Pyrophosphate; Stearoyl-CoA; Water